# Base excision repair - Vibrio cholerae O1 IEC224
KEGG pathway vci03410
Organism: Vibrio cholerae O1 IEC224 (Prokaryotes > Bacteria > other Gammaproteobacteria > Vibrio)
Projected from a reference pathway through KEGG orthologs, so not all of it need apply to this organism.
Class: Genetic Information Processing > Replication and repair

Genes
* O3Y_04695: endonuclease III [K10773; EC 3.2.2.-, 4.2.99.18]
* O3Y_11300: uracil-DNA glycosylase [K03648; EC 3.2.2.27]
* O3Y_02095: A/G-specific adenine glycosylase [K03575; EC 3.2.2.31]
* O3Y_01015: formamidopyrimidine/5-formyluracil/5-hydroxymethyluracil DNA glycosylase [K10563; EC 3.2.2.23, 4.2.99.18]
* O3Y_18253: ada regulatory protein [K13529; EC 3.2.2.21]
* O3Y_08125: DNA-3-methyladenine glycosidase I [K01246; EC 3.2.2.20]
* O3Y_09015: exonuclease III [K01142; EC 3.1.11.2]
* O3Y_11305: endonuclease IV [K01151; EC 3.1.21.2]
* O3Y_00490: DNA polymerase I [K02335; EC 2.7.7.7]
* O3Y_11575: ssDNA exonuclease RecJ [K07462; EC 3.1.-.-]
* ligA (O3Y_04510): NAD-dependent DNA ligase LigA [K01972; EC 6.5.1.2]
